AGORA 1.03 Oribacterium sinus F0268: genome-scale metabolic model of Oribacterium sinus F0268
AGORA reconstructs the metabolism of human gut microbes semi-automatically (Magnusdottir et al. 2017, PMID 27893703).

The model has 1164 reactions, 1022 metabolites and 594 genes. Metabolites by compartment: cytosol 887, extracellular space 135.

Subsystems (reactions, genes):
- Glycerophospholipid metabolism: 167, 15
- Transport, extracellular: 149, 83
- Exchange/demand reaction: 144, 108
- Fatty acid synthesis: 121, 5
- Nucleotide interconversion: 65, 31
- Cell wall biosynthesis: 44, 19
- Valine, leucine, and isoleucine metabolism: 27, 19
- Glycolysis/gluconeogenesis: 25, 30
- Pyrimidine synthesis: 23, 16
- Pyruvate metabolism: 21, 22
- Folate metabolism: 20, 13
- Methionine and cysteine metabolism: 19, 18
- Peptide metabolism: 18, 2
- Starch and sucrose metabolism: 18, 16
- Arginine and proline metabolism: 16, 19
- Pentose phosphate pathway: 15, 17
- Terpenoid backbone biosynthesis: 14, 11
- Pyrimidine catabolism: 14, 9
- Aminosugar metabolism: 13, 12
- Glycine, serine, alanine, and threonine metabolism: 13, 13
- NAD metabolism: 12, 7
- Phenylalanine metabolism: 11, 12
- Purine catabolism: 10, 11
- Fructose and mannose metabolism: 10, 11
- Alanine and aspartate metabolism: 9, 10
- Tryptophan metabolism: 9, 8
- Citric acid cycle: 9, 7
- Thiamine metabolism: 8, 9
- Lysine metabolism: 7, 5
- Propanoate metabolism: 7, 6
- CoA synthesis: 7, 6
- Inositol phosphate metabolism: 6, 6
- Vitamin B6 metabolism: 6, 5
- Vitamin B12 metabolism: 6, 1
- Galactose metabolism: 6, 6
- Plant polysaccharide degradation: 6, 8
- Glutamate metabolism: 6, 10
- Pentose and glucuronate interconversions: 5, 5
- Ubiquinone and other terpenoid-quinone biosynthesis: 5, 0
- Tyrosine metabolism: 4, 5
- Urea cycle: 4, 7
- Nucleotide salvage pathway: 4, 3
- Vitamin B2 metabolism: 4, 4
- Cholesterol metabolism: 4, 3
- Lipopolysaccharide biosynthesis: 4, 4
- Glyoxylate and dicarboxylate metabolism: 4, 5
- beta-Alanine metabolism: 3, 2
- Butanoate metabolism: 3, 2
- Purine synthesis: 3, 2
- Glutathione metabolism: 3, 3
- Reactions with no subsystem: 3, 17
- Oxidative phosphorylation: 3, 2
- Unassigned: 3, 5
- Fatty acid oxidation: 2, 3
- Biotin metabolism: 2, 5
- Ascorbate and aldarate metabolism: 2, 2
- Nucleotide sugar metabolism: 2, 2
- Miscellaneous: 2, 1
- ROS detoxification: 2, 4
- Sulfur metabolism: 2, 6
- Heme synthesis: 1, 1
- tRNA Charging: 1, 1
- Tetrahydrobiopterin metabolism: 1, 3
- Histidine metabolism: 1, 1
- Squalene and cholesterol synthesis: 1, 1
- Vitamin A metabolism: 1, 1
- Lipoate metabolism: 1, 2
- Selenoamino acid metabolism: 1, 1
- Others: 1, 1
- Bile acid synthesis: 1, 1

Biomass reaction biomass152: 0.0079397 10-Formyltetrahydrofolate + 0.0079397 2-Demethylmenaquinone 8 + 0.0079397 5-Methyltetrahydrofolate + 0.0079397 acyl carrier protein + 0.0018061 Peptidoglycan polymer (n subunits) + 0.0079397 Adenosylcobalamin + 0.0018061 Anteisoheptadecanoyllipoteichoic acid (n=24), linked, unsubstituted + 0.0018061 Anteisoheptadecanoyllipoteichoic acid (n=24), linked, N-acetyl-D-glucosamine + 0.0018061 Anteisoheptadecanoyllipoteichoic acid (n=24), linked, D-alanine substituted + 0.0018061 Anteisoheptadecanoyllipoteichoic acid (n=24), linked, glucose substituted + 0.26756 L-alanine + 0.0079397 S-Adenosyl-L-methionine + 0.1934 L-argininium(1+) + 0.14833 L-asparagine + 0.14833 L-aspartate(1-) + 41.2914 ATP + 0.0079397 calcium(2+) + 0.0079397 Chloride + 0.0085871 cardiolipin (tetraoctadecanoyl, n-C18:0) + 0.0085871 cardiolipin (14-methyl-hexadecanoyl, anteiso-C17) + 0.0085871 cardiolipin (15-methyl-hexadecanoyl, iso-C17) + 0.0079397 Coenzyme A + 0.0079397 Co2+ + 0.026124 CTP + 0.0079397 Cu2+ + 0.056954 L-cysteine + 0.015645 dATP + 0.01123 dCTP + 0.01123 dGTP + DNA replication + 0.015645 dTTP + 0.0079397 Flavin adenine dinucleotide oxidized + 0.0079397 Fe2+ + 0.0079397 Fe3+ + 0.26101 L-glutamine + 0.26101 L-glutamate(1-) + 0.40933 Glycine + 0.0018061 glycerol teichoic acid (n=45), linked, unsubstituted + 0.0018061 glycerol teichoic acid (n=45), linked, D-ala substituted + 0.0018061 glycerol teichoic acid (n=45), linked, glucose substituted + 0.0079397 Reduced glutathione + 0.042403 GTP + 41.257 proton + 0.081948 L-histidine + 0.0018061 Isoheptadecanoyllipoteichoic acid (n=24), linked, unsubstituted + 0.0018061 Isoheptadecanoyllipoteichoic acid (n=24), linked, N-acetyl-D-glucosamine + 0.0018061 Isoheptadecanoyllipoteichoic acid (n=24), linked, D-alanine substituted + 0.0018061 Isoheptadecanoyllipoteichoic acid (n=24), linked, glucose substituted + 0.27043 L-isoleucine + 0.0079397 potassium + 0.34746 L-leucine + 0.3237 L-lysinium(1+) + 0.1135 L-methionine + 0.0079397 magnesium + 0.0079397 Mn2+ + 0.0079397 Menaquinone 8 + 0.0079397 Nicotinamide adenine dinucleotide + 0.0079397 Nicotinamide adenine dinucleotide phosphate + 0.0085871 phosphatidylethanolamine (dioctadecanoyl, n-C18:0) + 0.0085871 Phosphatidylethanolamine (14-methyl-hexadecanoyl, anteiso-C17) + 0.0085871 Phosphatidylethanolamine (15-methyl-hexadecanoyl, iso-C17) + 0.0085871 Phosphatidylglycerol (dioctadecanoyl, n-C18:0) + 0.0085871 Phosphatidylglycerol (14-methyl-hexadecanoyl, anteiso-C17) + 0.0085871 Phosphatidylglycerol (15-methyl-hexadecanoyl, iso-C17) + 0.17619 L-phenylalanine + 0.0079397 Protoheme + 0.16103 L-proline + Protein biosynthesis + 0.0079397 Putrescine + 0.0079397 Pyridoxal 5-phosphate + 0.0079397 Ubiquinone-8 + 0.0079397 Riboflavin + RNA transcription + 0.21675 L-serine + 0.0079397 Siroheme + 0.0079397 sulfate + 0.0079397 Spermidine + 0.0018061 Stearoyllipoteichoic acid (n=24), linked, unsubstituted + 0.0018061 Stearoyllipoteichoic acid (n=24), linked, N-acetyl-D-glucosamine + 0.0018061 Stearoyllipoteichoic acid (n=24), linked, D-alanine substituted + 0.0018061 Stearoyllipoteichoic acid (n=24), linked, glucose substituted + 0.0018061 minor teichoic acid (acetylgalactosamine glucose phosphate, n=30) + 0.0079397 5,6,7,8-Tetrahydrofolate + 0.0079397 Thiamine diphosphate + 0.18684 L-threonine + 0.054496 L-tryptophan + 0.11104 L-tyrosine + 0.0018061 Undecaprenyl diphosphate + 0.028225 UTP + 0.30772 L-valine + 0.0079397 Zinc => 0.0072242 Peptidoglycan polymer (n-1 subunits) + 41.257 ADP + 0.0079397 apoprotein + Produced biomass + 0.0079397 Cobinamide + 0.0079397 5,6-Dimethylbenzimidazole + 45.354 Water + 41.2491 hydrogenphosphate + 0.1849 Diphosphate